# Starch and sucrose metabolism - Diaphorobacter sp. JS3051
KEGG pathway dis00500
Organism: Diaphorobacter sp. JS3051 (Prokaryotes > Bacteria > Betaproteobacteria > Diaphorobacter)
Genes are placed on KEGG's reference pathway by orthology. The organism may not use every step.
Only part of this genome's gene assignments is listed here.
Class: Metabolism > Carbohydrate metabolism

[Reactions]
D-Glucose 1-phosphate => UDP-glucose. UTP + D-Glucose 1-phosphate <=> Diphosphate + UDP-glucose (R00289, EC 2.7.7.9). Catalysed by UTP--glucose-1-phosphate uridylyltransferase: galU (I3K84_00525).
D-Glucose 6-phosphate <=> D-Fructose 6-phosphate (R00771, EC 5.3.1.9). Catalysed by glucose-6-phosphate isomerase: pgi (I3K84_09525).
alpha,alpha'-Trehalose 6-phosphate => alpha,alpha-Trehalose. alpha,alpha'-Trehalose 6-phosphate + H2O <=> alpha,alpha-Trehalose + Orthophosphate (R02778, EC 3.1.3.12). Catalysed by trehalose 6-phosphate phosphatase: otsB (I3K84_10520).
